Amino sugar and nucleotide sugar metabolism - Sporosarcina sp. Te-1
KEGG pathway spoo00520
Organism: Sporosarcina sp. Te-1 (Prokaryotes > Bacteria > Bacilli > Sporosarcina)
Projected from a reference pathway through KEGG orthologs, so not all of it need apply to this organism.
Class: Metabolism > Glycan biosynthesis and metabolism

UDP-MurNAc biosynthesis, Fru-6P => UDP-MurNAc (module M00995, complete in this genome)
1. D-Fructose 6-phosphate => D-Glucosamine 6-phosphate. L-Glutamine + D-Fructose 6-phosphate <=> L-Glutamate + D-Glucosamine 6-phosphate (R00768, EC 2.6.1.16). Catalysed by glutamine---fructose-6-phosphate transaminase (isomerizing): glmS (J3U78_02835), J3U78_19900.
2. D-Glucosamine 6-phosphate <=> alpha-D-Glucosamine 1-phosphate. alpha-D-Glucosamine 1-phosphate <=> D-Glucosamine 6-phosphate (R02060, EC 5.4.2.10). Catalysed by phosphoglucosamine mutase: J3U78_13125.
3. alpha-D-Glucosamine 1-phosphate => N-Acetyl-alpha-D-glucosamine 1-phosphate. Acetyl-CoA + alpha-D-Glucosamine 1-phosphate <=> CoA + N-Acetyl-alpha-D-glucosamine 1-phosphate (R05332, EC 2.3.1.157). Catalysed by bifunctional UDP-N-acetylglucosamine pyrophosphorylase / glucosamine-1-phosphate N-acetyltransferase: glmU (J3U78_15675).
4. N-Acetyl-alpha-D-glucosamine 1-phosphate => UDP-N-acetyl-alpha-D-glucosamine. UTP + N-Acetyl-alpha-D-glucosamine 1-phosphate <=> Diphosphate + UDP-N-acetyl-alpha-D-glucosamine (R00416, EC 2.7.7.23). Catalysed by bifunctional UDP-N-acetylglucosamine pyrophosphorylase / glucosamine-1-phosphate N-acetyltransferase: glmU.
5. UDP-N-acetyl-alpha-D-glucosamine => UDP-N-acetyl-3-(1-carboxyvinyl)-D-glucosamine. Phosphoenolpyruvate + UDP-N-acetyl-alpha-D-glucosamine <=> UDP-N-acetyl-3-(1-carboxyvinyl)-D-glucosamine + Orthophosphate (R00660, EC 2.5.1.7). Catalysed by UDP-N-acetylglucosamine 1-carboxyvinyltransferase: J3U78_18615, murA (J3U78_18775).
6. UDP-N-acetyl-3-(1-carboxyvinyl)-D-glucosamine => UDP-N-acetylmuramate. UDP-N-acetylmuramate + NAD+ <=> UDP-N-acetyl-3-(1-carboxyvinyl)-D-glucosamine + NADH + H+ (R03191, EC 1.3.1.98). Catalysed by UDP-N-acetylmuramate dehydrogenase: murB (J3U78_12260). Alternatively: UDP-N-acetylmuramate + NADP+ <=> UDP-N-acetyl-3-(1-carboxyvinyl)-D-glucosamine + NADPH + H+ (R03192, EC 1.3.1.98). Catalysed by UDP-N-acetylmuramate dehydrogenase: murB.

Further reactions
* D-Glucosamine 6-phosphate => D-Fructose 6-phosphate. D-Glucosamine 6-phosphate + H2O <=> D-Fructose 6-phosphate + Ammonia (R00765, EC 3.5.99.6). Catalysed by glucosamine-6-phosphate deaminase: J3U78_20775.
* UDP-N-acetyl-alpha-D-glucosamine <=> UDP-N-acetyl-D-mannosamine (R00420, EC 5.1.3.14). Catalysed by UDP-N-acetylglucosamine 2-epimerase (non-hydrolysing): wecB (J3U78_18710).
* N-Acetyl-D-glucosamine 6-phosphate => D-Glucosamine 6-phosphate. N-Acetyl-D-glucosamine 6-phosphate + H2O <=> D-Glucosamine 6-phosphate + Acetate (R02059, EC 3.5.1.25). Catalysed by N-acetylglucosamine-6-phosphate deacetylase: nagA (J3U78_19880), nagA (J3U78_20345).
* Chitobiose => N-Acetyl-D-glucosamine. Chitobiose + H2O <=> 2 N-Acetyl-D-glucosamine (R00022, EC 3.2.1.52). Catalysed by beta-N-acetylhexosaminidase: nagZ (J3U78_00220).
* N-Acetylmuramic acid 6-phosphate <=> N-Acetyl-D-glucosamine 6-phosphate. (R)-Lactate + N-Acetyl-D-glucosamine 6-phosphate <=> N-Acetylmuramic acid 6-phosphate + H2O (R08555, EC 4.2.1.126). Catalysed by N-acetylmuramic acid 6-phosphate etherase: murQ (J3U78_20305).

Modules complete in this genome
* UDP-GlcNAc biosynthesis, prokaryotes, Fru-6P => UDP-GlcNAc (M00909)
* UDP-MurNAc biosynthesis, Fru-6P => UDP-MurNAc (M00995)
